Model Exported from COBRA Toolbox (hongzhonglu/yeast_GEM_multi_omics_analysis): Alanine, aspartate and glutamate metabolism
Organism: Saccharomyces cerevisiae S288C
12 reactions and 14 genes.

- 1-pyrroline-5-carboxylate + 2 H2O + NAD => H+ + L-glutamate + NADH in the cytoplasm. 1-pyrroline-5-carboxylate dehydrogenase, encoded by PUT2 [YHR037W]. rxnDirection curated (PR #227)
- 2-oxoglutarate + L-alanine <=> L-glutamate + pyruvate in the cytoplasm. L-alanine transaminase, encoded by ALT1 [YLR089C].
- 2-oxoglutarate + L-aspartate <=> L-glutamate + oxaloacetate in the cytoplasm. aspartate transaminase, encoded by AAT2 [YLR027C].
- 2-oxoglutarate + gamma-aminobutyrate => L-glutamate + succinic semialdehyde in the cytoplasm. 4-aminobutyrate transaminase, encoded by UGA1 [YGR019W].
- 2-oxoglutarate + L-aspartate <=> L-glutamate + oxaloacetate in the cytoplasm. aspartate transaminase, encoded by AAT2 [YLR027C].
- H+ + L-glutamate => CO2 + gamma-aminobutyrate in the cytoplasm. glutamate decarboxylase, encoded by GAD1 [YMR250W].
- H2O + L-glutamate + NAD => 2-oxoglutarate + ammonium + H+ + NADH in the cytoplasm. glutamate dehydrogenase (NAD), encoded by GDH2 [YDL215C].
- 2-oxoglutarate + ammonium + H+ + NADPH => H2O + L-glutamate + NADP(+) in the cytoplasm. glutamate dehydrogenase (NADP), encoded by GDH3 [YAL062W] or GDH1 [YOR375C].
- ammonium + ATP + L-glutamate => ADP + H+ + L-glutamine + phosphate in the cytoplasm. glutamine synthetase, encoded by GLN1 [YPR035W].
- ATP + H2O + L-aspartate + L-glutamine => AMP + diphosphate + H+ + L-asparagine + L-glutamate in the cytoplasm. asparagine synthase (glutamine-hydrolysing), encoded by ASN2 [YGR124W] or ASN1 [YPR145W].
- D-fructose 6-phosphate + L-glutamine => alpha-D-glucosamine 6-phosphate + L-glutamate in the cytoplasm. glutamine-fructose-6-phosphate transaminase, encoded by YMR084W or GFA1 [YKL104C]. alternative MetaNetX ID MNXR124393 (PR #220)
- H2O + NADP(+) + succinic semialdehyde => 2 H+ + NADPH + succinate in the cytoplasm. succinate-semialdehyde dehydrogenase (NADP), encoded by UGA2 [YBR006W].

Genes: PUT2, UGA1, ASN2, ASN1, AAT2, GAD1, GDH2, GDH3, GDH1, GLN1, YMR084W, GFA1, ALT1, UGA2